AGORA2 Lactobacillus plantarum ERR2221349: Arginine and proline metabolism
Organism: Lactobacillus plantarum ERR2221349
15 reactions and 17 genes.
Reactions are grouped by the subsystem they have in other AGORA2 strains.

1. 5-deoxyadenosine nuclosidase (5DOAN)
   5-Deoxyadenosine + H2O => 5-deoxyribose + Adenine  (cytoplasm)

2. acetylornithine transaminase (ACOTA), EC 2.6.1.11
   N(2)-acetyl-L-ornithine + 2-Oxoglutarate <=> 2-acetamido-5-oxopentanoate + L-glutamate  (cytoplasm)
   Genes: ERR2221349.contigs.RAST.CDS.1955

3. glutamate 5-kinase (GLU5K), EC 2.7.2.11
   ATP + L-glutamate => ADP + L-Glutamate 5-phosphate  (cytoplasm)
   Genes: ERR2221349.contigs.RAST.CDS.2770

4. Glutamate-5-semialdehyde dehydrogenase, reversible (G5SDr), EC 1.2.1.41
   L-Glutamate 5-phosphate + H+ + NADPH <=> L-Glutamate 5-semialdehyde + NADP+ + phosphate  (cytoplasm)
   Genes: ERR2221349.contigs.RAST.CDS.2769

5. ornithine transacetylase (ORNTAC), EC 2.3.1.35
   N(2)-acetyl-L-ornithine + L-glutamate <=> N-acetyl-L-glutamate(2-) + Ornithine  (cytoplasm)
   Genes: ERR2221349.contigs.RAST.CDS.1953

6. acetylglutamate kinase (ACGK), EC 2.7.2.8
   N-acetyl-L-glutamate(2-) + ATP => N-acetyl-L-gamma-glutamyl phosphate(3-) + ADP  (cytoplasm)
   Genes: ERR2221349.contigs.RAST.CDS.1954

7. Adenosylmethionine Decarboxylase (ADMDC), EC 4.1.1.50
   S-Adenosyl-L-methionine + H+ => S-Adenosylmethioninamine + CO2  (cytoplasm)

8. amidase (AMID), EC 3.5.1.4
   4-Guanidinobutanamide + H2O => 4-Guanidinobutanoate + Ammonium  (cytoplasm)
   Genes: ERR2221349.contigs.RAST.CDS.1876

9. amidase (AMID2), EC 3.5.1.4
   H2O + 2-Phenylacetamide => Ammonium + phenylacetate  (cytoplasm)
   Genes: ERR2221349.contigs.RAST.CDS.1876

10. amidase (AMID4), EC 3.5.1.4
   Acetamide + H2O => Acetate + Ammonium  (cytoplasm)
   Genes: ERR2221349.contigs.RAST.CDS.1876

11. amidase (AMID5), EC 3.5.1.4
   Acrylamide + H2O => acrylate + Ammonium  (cytoplasm)
   Genes: ERR2221349.contigs.RAST.CDS.1876

12. L-Erythro-4-Hydroxyglutamate:2-Oxoglutarate Aminotransferase (EHGLAT), EC 2.6.1.1
   2-Oxoglutarate + erythro-4-hydroxy-L-glutamate(1-) => 4-hydroxy-2-oxoglutarate(2-) + L-glutamate  (cytoplasm)
   Genes: ERR2221349.contigs.RAST.CDS.3070 or ERR2221349.contigs.RAST.CDS.486 or ERR2221349.contigs.RAST.CDS.1649 or ERR2221349.contigs.RAST.CDS.1684 or ERR2221349.contigs.RAST.CDS.882 or ERR2221349.contigs.RAST.CDS.884 or ERR2221349.contigs.RAST.CDS.2157 or ERR2221349.contigs.RAST.CDS.2064 or ERR2221349.contigs.RAST.CDS.3071

13. methylthioadenosine nucleosidase (MTAN), EC 3.2.2.16
   5-Methylthioadenosine + H2O => 5-Methylthio-D-ribose + Adenine  (cytoplasm)
   Genes: ERR2221349.contigs.RAST.CDS.478 and ERR2221349.contigs.RAST.CDS.478

14. L-ProlineNADP+ 5-oxidoreductase (P5CRyr), EC 1.5.1.2
   NADP+ + L-proline <=> 1-Pyrroline-5-carboxylate + 2 H+ + NADPH  (cytoplasm)
   Genes: ERR2221349.contigs.RAST.CDS.557

15. L-ProlineNAD+ 5-Oxidoreductase (PRO1x), EC 1.5.1.2, 1.5.99.8
   NAD+ + L-proline => 1-Pyrroline-5-carboxylate + 2 H+ + NADH  (cytoplasm)
   Genes: ERR2221349.contigs.RAST.CDS.557